mmc5 (jimkell/mostSandbox), a genome-scale metabolic model of Streptococcus pyogenes: subsystems with one or two reactions
The model file names no subsystems; reactions are grouped by the subsystem or pathway that their identifiers have in BiGG, VMH, KEGG or MetaCyc, so a group may be only a fragment of its pathway.

Histidine metabolism
1. phosphoribosylpyrophosphate synthetase (PRPPS), EC 2.7.6.1
   ATP + alpha-D-Ribose 5-phosphate <=> AMP + H+ + 5-Phospho-alpha-D-ribose 1-diphosphate  (cytosol)
   Genes: (Spy49_0875c) or (Spy49_0016)
2. histidine decarboxylase (HISDC), EC 4.1.1.22
   H+ + L-Histidine => CO2 + Histamine  (cytosol)
   Genes: unknown gene

Biomass and maintenance functions
1. ATP maintenance requirment (ATPM), EC 3.6.1.15, 3.6.1.3, 3.6.1.5
   ATP + H2O => ADP + H+ + Phosphate  (cytosol)
   Genes: unknown gene

Glyoxylate Metabolism
1. glycerate kinase (GLYCK), EC 2.7.1.31
   ATP + (R)-Glycerate => 3-Phospho-D-glycerate + ADP + H+  (cytosol)
   Genes: Spy49_1571c

Tetrahydramethanopterin Biosynthesis
1. dihydropteroate synthase (DHPS3), EC 2.5.1.15
   2-Amino-4-hydroxy-6-hydroxymethyl-7,8-dihydropteridine diphosphate + 4-Aminobenzoate => Dihydropteroate + Diphosphate  (cytosol)
   Genes: Spy49_0853

Glycine and Serine Metabolism
1. L-serine deaminase (SERD_L), EC 4.3.1.17, 4.3.1.18
   L-Serine <=> Ammonium + Pyruvate  (cytosol)
   Genes: (Spy49_1794) and (Spy49_1795)

Methionine and cysteine metabolism
1. ribosylhomocysteinase (RHC), EC 4.4.1.21, 3.2.1.148
   H2O + S-Ribosyl-L-homocysteine => L-Homocysteine + D-Ribose  (cytosol)
   Genes: Spy49_1273

Galactose metabolism
1. UTP-glucose-1-phosphate uridylyltransferase (GALU), EC 2.7.7.9
   D-Glucose 1-phosphate + H+ + UTP <=> Diphosphate + UDPglucose  (cytosol)
   Genes: (Spy49_1808) or (Spy49_0191c)

Folate biosynthesis
1. dihydroneopterin aldolase (DHNPA), EC 4.1.2.25
   2-Amino-4-hydroxy-6-(D-erythro-1,2,3-trihydroxypropyl)-7,8-dihydropteridine => 2-Amino-4-hydroxy-6-hydroxymethyl-7,8-dihydropteridine + Glycolaldehyde  (cytosol)
   Genes: Spy49_0854

Nicotinate and nicotinamide metabolism
1. NAPRTase (NAPRT), EC 2.4.2.11
   H+ + Nicotinate + 5-Phospho-alpha-D-ribose 1-diphosphate => Nicotinate D-ribonucleotide + Diphosphate  (cytosol)
   Genes: Spy49_1282c

Vitamins and Cofactor Biosynthesis
1. phosphopantothenate-cysteine ligase (PPNCL), EC 6.3.2.5
   D-4'-Phosphopantothenate + CTP + L-Cysteine => N-((R)-4-Phosphopantothenoyl)-L-cysteine + CDP + H+ + Phosphate  (cytosol)
   Genes: Spy49_0967

ATP-driven transport
1. L-arginine transport via ABC system (ARGabc), EC 3.6.3.21
   L-Arginine [extracellular space] + ATP [cytosol] + H2O [cytosol] => ADP [cytosol] + L-Arginine [cytosol] + H+ [cytosol] + Phosphate [cytosol]
   Genes: (Spy49_0605) and (Spy49_1161c) and (Spy49_1162c)
2. nitrate transport via ABC system (NO3abc)
   ATP [cytosol] + H2O [cytosol] + Nitrate [extracellular space] => ADP [cytosol] + H+ [cytosol] + Nitrate [cytosol] + Phosphate [cytosol]
   Genes: unknown gene

Membrane Lipid Metabolism
1. acetyl-CoA carboxylase (ACCOAC), EC 6.4.1.2
   Acetyl-CoA + ATP + Bicarbonate => ADP + H+ + Malonyl-CoA + Phosphate  (cytosol)
   Genes: (Spy49_1359c) and (Spy49_1363c) and (Spy49_1361c) and (Spy49_1360c) and (Spy49_1085)

Purine metabolism
1. nucleoside-diphophate kinase (ATP:IDP) (NDPK9), EC 2.7.4.6
   ATP + IDP <=> ADP + ITP  (cytosol)
   Genes: Spy49_0828
2. deoxyadenosine kinase (DADNK), EC 2.7.1.113, 2.7.1.76
   ATP + Deoxyadenosine => ADP + dAMP + H+  (cytosol)
   Genes: Spy49_0108c

Butanoate metabolism
1. (R,R)-butanediol dehydrogenase (BTDD_RR), EC 1.1.1.4
   (R,R)-2,3-Butanediol + NAD+ <=> (R)-Acetoin + H+ + NADH  (cytosol)
   Genes: Spy49_0540
2. carbonate dehydratase (HCO3 equilibration reaction) (HCO3E), EC 4.2.1.1
   CO2 + H2O <=> H+ + Bicarbonate  (cytosol)
   Genes: Spy49_0201

Cholesterol metabolism
1. Hydroxymethylglutaryl CoA synthase (HMGCOAS), EC 2.3.3.10, 4.1.3.5
   CoA + H+ + Hydroxymethylglutaryl-CoA <=> Acetoacetyl-CoA + Acetyl-CoA + H2O  (cytosol)
   Genes: Spy49_0695c

Glutamate metabolism
1. glutamine synthetase (GLNS), EC 6.3.1.2
   ATP + L-Glutamate + Ammonium => ADP + L-Glutamine + H+ + Phosphate  (cytosol)
   Genes: Spy49_1550c

Carbohydrates and related molecules
1. b-phosphoglucomutase (PGMT_B), EC 5.4.2.6
   beta-D-glucose 6-phosphate <=> beta-D-Glucose 1-phosphate  (cytosol)
   Genes: Spy49_0534

Pyrimidine metabolism
1. uridine kinase (ITP:Uridine) (URIK3), EC 2.7.1.48
   ITP + Uridine => H+ + IDP + UMP  (cytosol)
   Genes: Spy49_1090c

PEP-dependent transporter
1. D-sorbitol transport via PEP:Pyr PTS (SBTpts)
   Phosphoenolpyruvate [cytosol] + D-Sorbitol [extracellular space] => Pyruvate [cytosol] + D-Sorbitol 6-phosphate [cytosol]
   Genes: (Spy49_1094c) and (Spy49_1095c)

Cysteine Metabolism
1. serine O-acetyltransferase (SERAT), EC 2.3.1.30
   Acetyl-CoA + L-Serine <=> O-Acetyl-L-serine + CoA  (cytosol)
   Genes: Spy49_1606c

Nucleotide Metabolism
1. adenylate kinase (Inorganic triphosphate) (ADK2), EC 2.7.4.3
   AMP + Inorganic triphosphate <=> ADP + Diphosphate  (cytosol)
   Genes: Spy49_0069
2. dihydoorotic acid dehydrogenase (NAD) (DHORD6), EC 1.3.1.14
   (S)-Dihydroorotate + NAD+ <=> H+ + NADH + Orotate  (cytosol)
   Genes: Spy49_1144

Transport, Inner Membrane
1. cellobiose transport via PEP:Pyr PTS (CELBpts), EC 2.7.1.69
   cellobiose [extracellular space] + Phosphoenolpyruvate [cytosol] => 6-Phospho-beta-D-glucosyl-(1,4)-D-glucose [cytosol] + Pyruvate [cytosol]
   Genes: ((Spy49_1586c) or (Spy49_1045c)) and ((Spy49_1699c) or (Spy49_1046c)) and (Spy49_1698c) and (Spy49_1094c) and (Spy49_1095c)

Respiration
1. NADH oxidase (H2O2 forming) (NOX1), EC 1.6.99.3
   H+ + NADH + O2 => Hydrogen peroxide + NAD+  (cytosol)
   Genes: Spy49_0903

NAD Metabolism
1. NADH peroxidase (NPR), EC 1.11.1.1
   H+ + Hydrogen peroxide + NADH => 2 H2O + NAD+  (cytosol)
   Genes: (Spy49_0903) or (Spy49_1304c)

Oxidative Phosphorylation
1. thioredoxin reductase (NADPH) (TRDR), EC 1.8.1.9
   H+ + NADPH + Oxidized thioredoxin => NADP+ + Reduced thioredoxin  (cytosol)
   Genes: (Spy49_1284c) or (Spy49_0668)

Glutathione metabolism
1. glutathione-disulfide reductase (GTHRD), EC 1.8.1.7
   2 Reduced glutathione + NADP+ <=> Oxidized glutathione + H+ + NADPH  (cytosol)
   Genes: Spy49_0637

COA SYNTHESIS
1. pantetheine-phosphate adenylyltransferase (PTPAT), EC 2.7.7.3
   ATP + H+ + Pantetheine 4'-phosphate <=> Dephospho-CoA + Diphosphate  (cytosol)
   Genes: Spy49_1189c

Thiamine metabolism
1. thiamine diphosphokinase (TMDPK), EC 2.7.6.2
   ATP + Thiamin => AMP + H+ + Thiamine diphosphate  (cytosol)
   Genes: Spy49_0225

Amino acids and related molecules
1. formylmethionine deformylase (FMETDF), EC 3.5.1.88, 3.5.1.31
   N-Formyl-L-methionine + H2O => Formate + L-Methionine  (cytosol)
   Genes: (Spy49_1615) or (Spy49_0684)

Citric Acid Cycle
1. Citrate lyase (CITL), EC 4.1.3.6
   Citrate => Acetate + Oxaloacetate  (cytosol)
   Genes: (Spy49_0940c) and (Spy49_0934) and (Spy49_0936) and (Spy49_0937) and (Spy49_0927c) and (Spy49_0938)

Carbohydrate Metabolism
1. acetolactate decarboxylase (ACLDC), EC 4.1.1.5
   (S)-2-Acetolactate + H+ => (R)-Acetoin + CO2  (cytosol)
   Genes: unknown gene

Anaplerotic Reactions
1. inorganic diphosphatase (PPA), EC 3.6.1.1
   H2O + Diphosphate => H+ + 2 Phosphate  (cytosol)
   Genes: Spy49_0313